A KEGG organism pathway
Organism: Orientia tsutsugamushi Ikeda (Prokaryotes > Bacteria > Alphaproteobacteria > Orientia)
Genes are placed on KEGG's reference pathway by orthology. The organism may not use every step.

Reaction sequence 1:
Step 1: 2-Oxoglutarate + Enzyme N6-(lipoyl)lysine => [Dihydrolipoyllysine-residue succinyltransferase] S-succinyldihydrolipoyllysine. 2-Oxoglutarate + Thiamin diphosphate <=> 3-Carboxy-1-hydroxypropyl-ThPP + CO2 (R00621, EC 1.2.4.2). Catalysed by 2-oxoglutarate dehydrogenase E1 component: sucA (OTT_0628). Then: 3-Carboxy-1-hydroxypropyl-ThPP + Enzyme N6-(lipoyl)lysine <=> [Dihydrolipoyllysine-residue succinyltransferase] S-succinyldihydrolipoyllysine + Thiamin diphosphate (R03316, EC 1.2.4.2). Catalysed by 2-oxoglutarate dehydrogenase E1 component: sucA. Alternatively: 2-Oxoglutarate + Enzyme N6-(lipoyl)lysine <=> [Dihydrolipoyllysine-residue succinyltransferase] S-succinyldihydrolipoyllysine + CO2 (R01700, EC 1.2.4.2). Catalysed by 2-oxoglutarate dehydrogenase E1 component: sucA.
Step 2: [Dihydrolipoyllysine-residue succinyltransferase] S-succinyldihydrolipoyllysine => Succinyl-CoA + Enzyme N6-(dihydrolipoyl)lysine. Succinyl-CoA + Enzyme N6-(dihydrolipoyl)lysine <=> CoA + [Dihydrolipoyllysine-residue succinyltransferase] S-succinyldihydrolipoyllysine (R02570, EC 2.3.1.61). Catalysed by 2-oxoglutarate dehydrogenase E2 component (dihydrolipoamide succinyltransferase): sucB (OTT_0629).
Step 3: Enzyme N6-(dihydrolipoyl)lysine => Enzyme N6-(lipoyl)lysine. Enzyme N6-(dihydrolipoyl)lysine + NAD+ <=> Enzyme N6-(lipoyl)lysine + NADH + H+ (R07618, EC 1.8.1.4). Catalysed by dihydrolipoyl dehydrogenase: pdhD (OTT_1546).
Step 4: Succinyl-CoA <=> Succinate. ATP + Succinate + CoA <=> ADP + Orthophosphate + Succinyl-CoA (R00405, EC 6.2.1.5). Catalysed by succinyl-CoA synthetase alpha subunit: sucD (OTT_1348); succinyl-CoA synthetase beta subunit: sucC (OTT_1349).
Step 5: Succinate <=> Fumarate. Quinone + Succinate <=> Hydroquinone + Fumarate (R02164, EC 1.3.5.1). Catalysed by succinate dehydrogenase flavoprotein subunit: sdhA (OTT_1955); succinate dehydrogenase iron-sulfur subunit: sdhB (OTT_1954); succinate dehydrogenase cytochrome b subunit: sdhC (OTT_1957); succinate dehydrogenase membrane anchor subunit: sdhD (OTT_1956).
Step 6: Fumarate <=> (S)-Malate. (S)-Malate <=> Fumarate + H2O (R01082, EC 4.2.1.2). Catalysed by fumarate hydratase, class II: fumC (OTT_0850).
Step 7: (S)-Malate <=> Oxaloacetate. (S)-Malate + NAD+ <=> Oxaloacetate + NADH + H+ (R00342, EC 1.1.1.37). Catalysed by malate dehydrogenase: mdh (OTT_1326).

Reaction sequence 2:
Step 1: (S)-Malate <=> Pyruvate + CO2. (S)-Malate + NADP+ <=> Pyruvate + CO2 + NADPH + H+ (R00216, EC 1.1.1.40). Catalysed by malate dehydrogenase (oxaloacetate-decarboxylating)(NADP+): tme (OTT_0582).
Step 2: Pyruvate => Phosphoenolpyruvate. ATP + Pyruvate + Orthophosphate <=> AMP + Phosphoenolpyruvate + Diphosphate (R00206, EC 2.7.9.1). Catalysed by pyruvate, orthophosphate dikinase: ppdK (OTT_0390).

Further reactions:
3-Phospho-D-glycerate <=> 3-Phospho-D-glyceroyl phosphate. ATP + 3-Phospho-D-glycerate <=> ADP + 3-Phospho-D-glyceroyl phosphate (R01512, EC 2.7.2.3). Catalysed by phosphoglycerate kinase: pgk (OTT_0004).
3-Phospho-D-glyceroyl phosphate <=> D-Glyceraldehyde 3-phosphate. D-Glyceraldehyde 3-phosphate + Orthophosphate + NAD+ <=> 3-Phospho-D-glyceroyl phosphate + NADH + H+ (R01061, EC 1.2.1.12). Catalysed by glyceraldehyde 3-phosphate dehydrogenase (phosphorylating): gap (OTT_0003).
D-Glyceraldehyde 3-phosphate <=> Glycerone phosphate (R01015, EC 5.3.1.1). Catalysed by triosephosphate isomerase (TIM): tpiA (OTT_1338).
D-Ribose 5-phosphate <=> D-Ribulose 5-phosphate (R01056, EC 5.3.1.6). Catalysed by ribose 5-phosphate isomerase B: lacA (OTT_0044).
2-Oxoglutarate <=> Isocitrate. Isocitrate + NADP+ <=> 2-Oxoglutarate + CO2 + NADPH + H+ (R00267, EC 1.1.1.42). Catalysed by isocitrate dehydrogenase: icd (OTT_1639).
Glycine => L-Serine. 5,10-Methylenetetrahydrofolate + Glycine + H2O <=> Tetrahydrofolate + L-Serine (R00945, EC 2.1.2.1). Catalysed by glycine hydroxymethyltransferase: glyA (OTT_1380).
Glycine => Ammonia. Glycine + Tetrahydrofolate + NAD+ <=> 5,10-Methylenetetrahydrofolate + Ammonia + CO2 + NADH + H+ (R01221, EC 1.4.1.27). Catalysed by dihydrolipoyl dehydrogenase: pdhD.
10-Formyltetrahydrofolate => 5,10-Methenyltetrahydrofolate. 5,10-Methenyltetrahydrofolate + H2O <=> 10-Formyltetrahydrofolate + H+ (R01655, EC 3.5.4.9). Catalysed by methylenetetrahydrofolate dehydrogenase (NADP+) / methenyltetrahydrofolate cyclohydrolase: folD (OTT_1323).
5,10-Methenyltetrahydrofolate => 5,10-Methylenetetrahydrofolate. 5,10-Methylenetetrahydrofolate + NADP+ <=> 5,10-Methenyltetrahydrofolate + NADPH (R01220, EC 1.5.1.5). Catalysed by methylenetetrahydrofolate dehydrogenase (NADP+) / methenyltetrahydrofolate cyclohydrolase: folD.
Dihydrolipoylprotein => Lipoylprotein. Dihydrolipoylprotein + NAD+ <=> Lipoylprotein + NADH + H+ (R03815, EC 1.8.1.4). Catalysed by dihydrolipoyl dehydrogenase: pdhD.
Pyruvate => Acetyl-CoA. Pyruvate + CoA + NAD+ <=> Acetyl-CoA + CO2 + NADH + H+ (R00209, EC 1.2.1.104). Catalysed by dihydrolipoyl dehydrogenase: pdhD.
2-Oxoglutarate => Succinyl-CoA. 2-Oxoglutarate + CoA + NAD+ <=> Succinyl-CoA + CO2 + NADH + H+ (R08549, EC 1.2.1.105). Catalysed by 2-oxoglutarate dehydrogenase E1 component: sucA; dihydrolipoyl dehydrogenase: pdhD; 2-oxoglutarate dehydrogenase E2 component (dihydrolipoamide succinyltransferase): sucB.

Name of this pathway: Carbon metabolism - Orientia tsutsugamushi Ikeda
KEGG pathway ott01200
Class: Pathway map

Modules complete in this genome:
Citrate cycle, second carbon oxidation, 2-oxoglutarate => oxaloacetate (M00011)
CAM (Crassulacean acid metabolism), light (M00169)
